AGORA2 Salmonella enterica subsp enterica serovar Enteritidis str 78 1757: Pyruvate metabolism
Organism: Salmonella enterica subsp enterica serovar Enteritidis str 78 1757
24 reactions and 33 genes.

reaction | equation | compartment | EC | gene rule | PMID
AACGLYDH: aldehyde dehydrogenase (aminoacetaldehyde, nad[c]) | Aminoacetaldehyde + H2O + NAD+ <=> Glycine + 2 H+ + NADH | cytosol | 1.2.1.3 | SEEE1757_RS30070 | -
AKGS: 2-Oxogluterate synthase | CO2 + NADH + Succinyl-CoA => 2-Oxoglutarate + CoA + NAD+ | cytosol | 1.2.4.2, 1.8.1.4, 2.3.1.61 | SEEE1757_RS45890 or SEEE1757_RS45895 | -
ALCD19: alcohol dehydrogenase (glycerol) | D-Glyceraldehyde + H+ + NADH <=> Glycerol + NAD+ | cytosol | 1.1.1.1 | SEEE1757_RS40740 or SEEE1757_RS35730 or SEEE1757_RS34720 | -
LCADi: Lactaldehyde Dehydrogenase | H2O + (S)-lactaldehyde + NAD+ => 2 H+ + L-lactate + NADH | cytosol | 1.2.1.22 | SEEE1757_RS42635 or SEEE1757_RS25040 | -
L_LACD: L-Lactate dehydrogenase, irreversible | 2 Ferricytochrome c + L-lactate => 2 Ferrocytochrome C + 2 H+ + Pyruvate | cytosol | - | SEEE1757_RS31070 | -
LDH_D: D-Lactate Dehydrogenase | D-lactate + NAD+ <=> H+ + NADH + Pyruvate | cytosol | 1.1.1.28 | SEEE1757_RS35325 or SEEE1757_RS38885 | -
PFL: pyruvate formate lyase | CoA + Pyruvate => Acetyl-CoA + Formate | cytosol | 2.3.1.54 | (SEEE1757_RS31200 or SEEE1757_RS32740 or SEEE1757_RS32300 or SEEE1757_RS24680) or (SEEE1757_RS24675 or SEEE1757_RS32305 or SEEE1757_RS32730) | -
ACALD: acetaldehyde dehydrogenase (acetylating) | Acetaldehyde + CoA + NAD+ <=> Acetyl-CoA + H+ + NADH | cytosol | 1.2.1.10 | SEEE1757_RS34720 or SEEE1757_RS42920 | -
ACCOACL: Acetyl-CoA:carbon-dioxide ligase (ADP-forming) | Acetyl-CoA + Carboxybiotin-carboxyl-carrier protein => Holocarboxylase (biotin covalent bound to Lys residue of apoC) + Malonyl-CoA | cytosol | 6.4.1.2 | SEEE1757_RS39785 and SEEE1757_RS25640 | -
POR4: Pyruvate-flavodoxin oxidoreductase (EC 1.2.7.-) | Acetyl-CoA + CO2 + Reduced ferredoxin <=> CoA + Oxidized ferredoxin + H+ + Pyruvate | cytosol | 1.2.7.1 | SEEE1757_RS35310 | -
POX: pyruvate oxidase | H2O + Pyruvate + Ubiquinone-8 => Acetate + CO2 + Ubiquinol-8 | cytosol | 1.2.2.2 | SEEE1757_RS32570 | -
ACKr: acetate kinase | Acetate + ATP <=> Acetyl phosphate + ADP | cytosol | 2.7.2.1 | SEEE1757_RS31205 or SEEE1757_RS25790 | -
ACYP_2: acylphosphatase (2) | Acetyl phosphate + H2O => Acetate + H+ + phosphate | cytosol | 3.6.1.7 | SEEE1757_RS33080 | -
PTAr: phosphotransacetylase | Acetyl-CoA + phosphate <=> Acetyl phosphate + CoA | cytosol | 2.3.1.8 | SEEE1757_RS25785 | -
PYRDC: pyruvate decarboxylase | H+ + Pyruvate => Acetaldehyde + CO2 | cytosol | 4.1.1.1 | SEEE1757_RS25420 | -
L_LACD2: L-Lactate dehydrogenase (ubiquinone) | L-lactate + Ubiquinone-8 => Pyruvate + Ubiquinol-8 | cytosol | 1.1.2.3 | SEEE1757_RS31070 | -
L_LACD3: L-Lactate dehydrogenase (menaquinone) | L-lactate + Menaquinone 8 => Menaquinol 8 + Pyruvate | cytosol | 1.1.2.3 | SEEE1757_RS31070 | -
ME2: Malic Enzyme (NADP) | L-malate + NADP+ => CO2 + NADPH + Pyruvate | cytosol | 1.1.1.40 | SEEE1757_RS42960 | -
MGSA: Methylglyoxal Synthase | Dihydroxyacetone phosphate => methylglyoxal + phosphate | cytosol | 4.2.3.3 | SEEE1757_RS33045 | -
LGTHL: Lactoylglutathione Lyase | Reduced glutathione + methylglyoxal => (R)-S-lactoylglutathionate(1-) | cytosol | 4.4.1.5 | SEEE1757_RS36370 | -
GLYOX: Hydroxyacylglutathione Hydrolase | H2O + (R)-S-lactoylglutathionate(1-) => Reduced glutathione + H+ + D-lactate | cytosol | 3.1.2.6 | SEEE1757_RS43735 | -
D_LACD: D-Lactate dehydrogenase irreversible | 2 Ferricytochrome c + D-lactate => 2 Ferrocytochrome C + 2 H+ + Pyruvate | cytosol | 1.1.2.4, 1.1.2.5 | SEEE1757_RS35325 or SEEE1757_RS38885 | -
LDH_D2: D-lactate dehydrogenase | D-lactate + Ubiquinone-8 => Pyruvate + Ubiquinol-8 | cytosol | 1.1.2.4 | SEEE1757_RS38885 or SEEE1757_RS35325 | -
PPCr: phosphoenolpyruvate carboxylase, reversible | H+ + Oxaloacetate + phosphate <=> CO2 + H2O + Phosphoenolpyruvate | cytosol | 4.1.1.31 | SEEE1757_RS24655 | -